One subsystem of Path2Models BMID000000142184, a genome-scale metabolic model of Pseudomonas putida HB3267: 7 reactions and 10 genes.
The model assigns no subsystems; reactions are grouped by the KEGG pathway of their KEGG reaction, so a group may be only a fragment of its pathway. Arrows are two-way because the pipeline did not curate directions.

1. ATP:D-glucose 6-phosphotransferase, EC 2.7.1.1, 2.7.1.2
   H(+) + beta-D-glucose 6-phosphate(2-) + ADP <-> ATP + D-glucopyranose  (intracellular)
   Genes: B479_05335

2. 1D-myo-Inositol 3-phosphate phosphohydrolase, EC 3.1.3.25
   H2O + 1D-myo-inositol 3-phosphate(2-) <-> myo-inositol + phosphate  (intracellular)
   Genes: B479_04685

3. dTDP-6-deoxy-L-talose:NADP+ 4-oxidoreductase, EC 1.1.1.133, 1.1.1.134
   H(+) + dTDP-4-dehydro-6-deoxy-L-mannose(2-) + NADPH <-> NADP(+) + dTDP-6-deoxy-beta-L-mannose  (intracellular)
   Genes: B479_02990 or B479_07000

4. dTDP-4-dehydro-6-deoxy-D-glucose 3,5-epimerase, EC 5.1.3.13
   dTDP-4-dehydro-6-deoxy-L-mannose(2-) <-> dTDP-4-dehydro-6-deoxy-alpha-D-glucose  (intracellular)
   Genes: B479_01760 or B479_06990

5. dTDPglucose 4,6-hydro-lyase, EC 4.2.1.46
   H2O + dTDP-4-dehydro-6-deoxy-alpha-D-glucose <-> dTDP-alpha-D-glucose  (intracellular)
   Genes: B479_06995

6. dTTP:alpha-D-glucose-1-phosphate thymidylyltransferase, EC 2.7.7.24, 2.7.7.33
   H(+) + diphosphate(3-) + dTDP-alpha-D-glucose <-> H(+) + dTTP(3-) + alpha-D-glucose 1-phosphate(2-)  (intracellular)
   Genes: B479_07005

7. alpha-D-Glucose 1-phosphate 1,6-phosphomutase, EC 5.4.2.2, 5.4.2.5
   beta-D-glucose 6-phosphate(2-) <-> alpha-D-glucose 1-phosphate(2-)  (intracellular)
   Genes: B479_15285 or B479_26180

Subsystem: Streptomycin biosynthesis